BiGGr 364106_46: Threonine and Lysine Metabolism
Organism: Escherichia coli UTI89 (genome 364106.46)
19 reactions and 24 genes.
The model file names no subsystems; reactions are grouped by the subsystem or pathway that their identifiers have in BiGG, VMH, KEGG or MetaCyc, so a group may be only a fragment of its pathway.

- H2O + N-(3-carboxylatopropionyl)-LL-2,6-diaminopimelate(2-) -> (2S,6S)-2,6-diaminopimelic acid dizwitterion + succinate(2-) in the cytosol. succinyl-diaminopimelate desuccinylase (EC 3.5.1.18), encoded by MBPPAJAK_02595.
- (2S,6S)-2,6-diaminopimelic acid dizwitterion <-> meso-2,6-diaminopimelic acid dizwitterion in the cytosol. diaminopimelate epimerase (EC 5.1.1.7), encoded by MBPPAJAK_04045.
- meso-2,6-diaminopimelic acid dizwitterion + hydron -> CO2 + L-lysinium(1+) in the cytosol. diaminopimelate decarboxylase (EC 4.1.1.20), encoded by MBPPAJAK_03009.
- L-lysinium(1+) <-> (3S)-3,6-diammoniohexanoate in the cytosol. lysine 2,3-aminomutase (EC 5.4.3.2), encoded by MBPPAJAK_04401.
- hydron + L-lysinium(1+) -> cadaverine(2+) + CO2 in the cytosol. lysine decarboxylase (EC 4.1.1.18), encoded by MBPPAJAK_00185 or MBPPAJAK_04386.
- ATP(4-) + L-homoserine -> ADP(3-) + hydron + O-phosphonato-L-homoserine(2-) in the cytosol. homoserine kinase (EC 2.7.1.39), encoded by MBPPAJAK_00002.
- L-aspartate(1-) + ATP(4-) <-> 4-phosphonato-L-aspartic acid(2-) + ADP(3-) in the cytosol. aspartate kinase (EC 2.7.2.4), encoded by MBPPAJAK_00001 or MBPPAJAK_04195 or MBPPAJAK_04256.
- L-aspartic acid 4-semialdehyde + NADP(3-) + phosphate <-> 4-phosphonato-L-aspartic acid(2-) + hydron + NADPH(4-) in the cytosol. aspartate-semialdehyde dehydrogenase (EC 1.2.1.11), encoded by MBPPAJAK_03655.
- (S)-2,3-dihydrodipicolinate(2-) + hydron + NADPH(4-) -> NADP(3-) + (S)-2,3,4,5-tetrahydrodipicolinate(2-) in the cytosol. dihydrodipicolinate reductase (NADPH) (EC 1.3.1.26), encoded by MBPPAJAK_00028.
- L-homoserine + NADP(3-) <-> L-aspartic acid 4-semialdehyde + hydron + NADPH(4-) in the cytosol. homoserine dehydrogenase (NADPH) (EC 1.1.1.3), encoded by MBPPAJAK_04195 or MBPPAJAK_00001.
- L-aspartic acid 4-semialdehyde + pyruvate -> (S)-2,3-dihydrodipicolinate(2-) + 2 H2O + hydron in the cytosol. dihydrodipicolinate synthase, encoded by MBPPAJAK_02603.
- L-allothreonine zwitterion + NADP(3-) <-> L-2-amino-3-oxobutanoic acid + hydron + NADPH(4-) in the cytosol. L-allo-threonine dehydrogenase (EC 1.1.1.381), encoded by MBPPAJAK_01620.
- L-2-amino-3-oxobutanoic acid + hydron -> ammonioacetone + CO2 in the cytosol. L-2-amino-3-oxobutanoate decarboxylation (spontaneous) (EC 1.1.1.381), spontaneous (no gene).
- ammonioacetone + hydron + NADH(2-) <-> (2R)-2-hydroxypropylammonium + NAD(1-) in the cytosol. aminopropanol dehydrogenase reversible (EC 1.1.1.75, 2.3.1.37), encoded by MBPPAJAK_04205.
- H2O + succinyl-CoA(5-) + (S)-2,3,4,5-tetrahydrodipicolinate(2-) -> coenzyme A(4-) + L-2-succinylamino-6-oxoheptanedioate(3-) in the cytosol. tetrahydrodipicolinate succinylase (EC 2.3.1.117), encoded by MBPPAJAK_00164.
- 2-oxoglutarate(2-) + N-(3-carboxylatopropionyl)-LL-2,6-diaminopimelate(2-) <-> L-glutamate(1-) + L-2-succinylamino-6-oxoheptanedioate(3-) in the cytosol. succinyldiaminopimelate transaminase (EC 2.6.1.17), encoded by MBPPAJAK_03577 or MBPPAJAK_01791 or MBPPAJAK_02800 or MBPPAJAK_00901.
- H2O + O-phosphonato-L-threonine(2-) -> phosphate + L-threonine zwitterion in the periplasm. phospho-L-threonine phosphatase (periplasmic) (EC 3.1.3), encoded by MBPPAJAK_04300 or MBPPAJAK_00369.
- L-allothreonine zwitterion -> acetaldehyde + glycine in the cytosol. L-allo-Threonine Aldolase, encoded by MBPPAJAK_02662 or MBPPAJAK_00806.
- L-threonine zwitterion -> acetaldehyde + glycine in the cytosol. Threonine aldolase (EC 4.1.2.48, 4.1.2.5), encoded by MBPPAJAK_02662 or MBPPAJAK_00806.

Genes: MBPPAJAK_04401, MBPPAJAK_02595, MBPPAJAK_04045, MBPPAJAK_00028, MBPPAJAK_00002, MBPPAJAK_03577, MBPPAJAK_01791, MBPPAJAK_02800, MBPPAJAK_00901, MBPPAJAK_02603, MBPPAJAK_00001, MBPPAJAK_04195, MBPPAJAK_04256, MBPPAJAK_03655, MBPPAJAK_03009, MBPPAJAK_04300, MBPPAJAK_00369, MBPPAJAK_00185, MBPPAJAK_04386, MBPPAJAK_00164, MBPPAJAK_02662, MBPPAJAK_00806, MBPPAJAK_01620, MBPPAJAK_04205